A KEGG organism pathway
Organism: Fructilactobacillus vespulae (Prokaryotes > Bacteria > Bacilli > Fructilactobacillus)
Derived from the reference map by orthology, which does not show that the pathway is active here.
Only part of this genome's gene assignments is listed here.

[Reaction sequence 1 (genes listed for only part of it)]
(1) Acetyl-[acyl-carrier protein] + Malonyl-[acyl-carrier protein] => Acetoacetyl-[acp]. Acetyl-[acyl-carrier protein] + Malonyl-[acyl-carrier protein] <=> Acetoacetyl-[acp] + CO2 + Acyl-carrier protein (R04355, EC 2.3.1.179). Catalysed by 3-oxoacyl-[acyl-carrier-protein] synthase II: fabF (R4B61_03165).
(2) Acetoacetyl-[acp] => (3R)-3-Hydroxybutanoyl-[acyl-carrier protein]. Reaction R04533.
(3) (3R)-3-Hydroxybutanoyl-[acyl-carrier protein] => But-2-enoyl-[acyl-carrier protein]. Reaction R04428.
(4) But-2-enoyl-[acyl-carrier protein] => Butyryl-[acp]. Butyryl-[acp] + NAD+ <=> But-2-enoyl-[acyl-carrier protein] + NADH + H+ (R04429, EC 1.3.1.9). Catalysed by enoyl-[acyl-carrier protein] reductase I: fabI (R4B61_03195). Alternatively: Butyryl-[acp] + NADP+ <=> But-2-enoyl-[acyl-carrier protein] + NADPH + H+ (R04430, EC 1.3.1.10). Catalysed by enoyl-[acyl-carrier protein] reductase I: fabI.
(5) Butyryl-[acp] + Malonyl-[acyl-carrier protein] => 3-Oxohexanoyl-[acp]. Butyryl-[acp] + Malonyl-[acyl-carrier protein] <=> 3-Oxohexanoyl-[acp] + CO2 + Acyl-carrier protein (R04952, EC 2.3.1.179). Catalysed by 3-oxoacyl-[acyl-carrier-protein] synthase II: fabF.
(6) 3-Oxohexanoyl-[acp] => (3R)-3-Hydroxyhexanoyl-[acyl-carrier protein]. Reaction R04953.
(7) (3R)-3-Hydroxyhexanoyl-[acyl-carrier protein] => trans-Hex-2-enoyl-[acp]. Reaction R04954.
(8) trans-Hex-2-enoyl-[acp] => Hexanoyl-[acp]. Hexanoyl-[acp] + NAD+ <=> trans-Hex-2-enoyl-[acp] + NADH + H+ (R04955, EC 1.3.1.9). Catalysed by enoyl-[acyl-carrier protein] reductase I: fabI. Alternatively: Hexanoyl-[acp] + NADP+ <=> trans-Hex-2-enoyl-[acp] + NADPH + H+ (R04956, EC 1.3.1.10). Catalysed by enoyl-[acyl-carrier protein] reductase I: fabI.
(9) Hexanoyl-[acp] + Malonyl-[acyl-carrier protein] => 3-Oxooctanoyl-[acp]. Hexanoyl-[acp] + Malonyl-[acyl-carrier protein] <=> 3-Oxooctanoyl-[acp] + CO2 + Acyl-carrier protein (R04957, EC 2.3.1.179). Catalysed by 3-oxoacyl-[acyl-carrier-protein] synthase II: fabF.
(10) 3-Oxooctanoyl-[acp] => (3R)-3-Hydroxyoctanoyl-[acyl-carrier protein]. Reaction R04536.
(11) (3R)-3-Hydroxyoctanoyl-[acyl-carrier protein] => trans-Oct-2-enoyl-[acp]. Reaction R04537.
(12) trans-Oct-2-enoyl-[acp] => Octanoyl-[acp]. Octanoyl-[acp] + NAD+ <=> trans-Oct-2-enoyl-[acp] + NADH + H+ (R04958, EC 1.3.1.9). Catalysed by enoyl-[acyl-carrier protein] reductase I: fabI. Alternatively: Octanoyl-[acp] + NADP+ <=> trans-Oct-2-enoyl-[acp] + NADPH + H+ (R04959, EC 1.3.1.10). Catalysed by enoyl-[acyl-carrier protein] reductase I: fabI.
(13) Octanoyl-[acp] + Malonyl-[acyl-carrier protein] => 3-Oxodecanoyl-[acp]. Octanoyl-[acp] + Malonyl-[acyl-carrier protein] <=> 3-Oxodecanoyl-[acp] + CO2 + Acyl-carrier protein (R04960, EC 2.3.1.179). Catalysed by 3-oxoacyl-[acyl-carrier-protein] synthase II: fabF.
(14) 3-Oxodecanoyl-[acp] => (3R)-3-Hydroxydecanoyl-[acyl-carrier protein]. Reaction R04534.
(15) (3R)-3-Hydroxydecanoyl-[acyl-carrier protein] => trans-Dec-2-enoyl-[acp]. Reaction R04535.
(16) trans-Dec-2-enoyl-[acp] => Decanoyl-[acp]. Decanoyl-[acp] + NAD+ <=> trans-Dec-2-enoyl-[acp] + NADH + H+ (R04961, EC 1.3.1.9). Catalysed by enoyl-[acyl-carrier protein] reductase I: fabI. Alternatively: Decanoyl-[acp] + NADP+ <=> trans-Dec-2-enoyl-[acp] + NADPH + H+ (R04962, EC 1.3.1.10). Catalysed by enoyl-[acyl-carrier protein] reductase I: fabI.
(17) Decanoyl-[acp] + Malonyl-[acyl-carrier protein] => 3-Oxododecanoyl-[acp]. Decanoyl-[acp] + Malonyl-[acyl-carrier protein] <=> 3-Oxododecanoyl-[acp] + CO2 + Acyl-carrier protein (R04963, EC 2.3.1.179). Catalysed by 3-oxoacyl-[acyl-carrier-protein] synthase II: fabF.
(18) 3-Oxododecanoyl-[acp] => (3R)-3-Hydroxydodecanoyl-[acyl-carrier protein]. Reaction R04964.
(19) (3R)-3-Hydroxydodecanoyl-[acyl-carrier protein] => trans-Dodec-2-enoyl-[acp]. Reaction R04965.
(20) trans-Dodec-2-enoyl-[acp] => Dodecanoyl-[acyl-carrier protein]. Dodecanoyl-[acyl-carrier protein] + NAD+ <=> trans-Dodec-2-enoyl-[acp] + NADH + H+ (R04724, EC 1.3.1.9). Catalysed by enoyl-[acyl-carrier protein] reductase I: fabI. Alternatively: Dodecanoyl-[acyl-carrier protein] + NADP+ <=> trans-Dodec-2-enoyl-[acp] + NADPH + H+ (R04725, EC 1.3.1.10). Catalysed by enoyl-[acyl-carrier protein] reductase I: fabI.
(21) Dodecanoyl-[acyl-carrier protein] + Malonyl-[acyl-carrier protein] => 3-Oxotetradecanoyl-[acp]. Dodecanoyl-[acyl-carrier protein] + Malonyl-[acyl-carrier protein] <=> 3-Oxotetradecanoyl-[acp] + CO2 + Acyl-carrier protein (R04726, EC 2.3.1.179). Catalysed by 3-oxoacyl-[acyl-carrier-protein] synthase II: fabF.
(22) 3-Oxotetradecanoyl-[acp] => (3R)-3-Hydroxytetradecanoyl-[acyl-carrier protein]. Reaction R04566.
(23) (3R)-3-Hydroxytetradecanoyl-[acyl-carrier protein] => trans-Tetradec-2-enoyl-[acp]. Reaction R04568.
(24) trans-Tetradec-2-enoyl-[acp] => Tetradecanoyl-[acp]. Tetradecanoyl-[acp] + NAD+ <=> trans-Tetradec-2-enoyl-[acp] + NADH + H+ (R04966, EC 1.3.1.9). Catalysed by enoyl-[acyl-carrier protein] reductase I: fabI. Alternatively: Tetradecanoyl-[acp] + NADP+ <=> trans-Tetradec-2-enoyl-[acp] + NADPH + H+ (R04967, EC 1.3.1.10). Catalysed by enoyl-[acyl-carrier protein] reductase I: fabI.
(25) Tetradecanoyl-[acp] + Malonyl-[acyl-carrier protein] => 3-Oxohexadecanoyl-[acp]. Tetradecanoyl-[acp] + Malonyl-[acyl-carrier protein] <=> 3-Oxohexadecanoyl-[acp] + CO2 + Acyl-carrier protein (R04968, EC 2.3.1.179). Catalysed by 3-oxoacyl-[acyl-carrier-protein] synthase II: fabF.
(26) 3-Oxohexadecanoyl-[acp] => (3R)-3-Hydroxypalmitoyl-[acyl-carrier protein]. Reaction R04543.
(27) (3R)-3-Hydroxypalmitoyl-[acyl-carrier protein] => trans-Hexadec-2-enoyl-[acp]. Reaction R04544.
(28) trans-Hexadec-2-enoyl-[acp] => Hexadecanoyl-[acp]. Hexadecanoyl-[acp] + NAD+ <=> trans-Hexadec-2-enoyl-[acp] + NADH + H+ (R04969, EC 1.3.1.9). Catalysed by enoyl-[acyl-carrier protein] reductase I: fabI. Alternatively: Hexadecanoyl-[acp] + NADP+ <=> trans-Hexadec-2-enoyl-[acp] + NADPH + H+ (R04970, EC 1.3.1.10). Catalysed by enoyl-[acyl-carrier protein] reductase I: fabI.

[Further reactions]
  Hexadecanoyl-[acp] => 3-Oxostearoyl-[acp]. Hexadecanoyl-[acp] + Malonyl-[acyl-carrier protein] <=> 3-Oxostearoyl-[acp] + Acyl-carrier protein + CO2 (R07762, EC 2.3.1.179). Catalysed by 3-oxoacyl-[acyl-carrier-protein] synthase II: fabF.
  (2E)-Octadecenoyl-[acp] => Octadecanoyl-[acyl-carrier protein]. (2E)-Octadecenoyl-[acp] + NADH + H+ <=> Octadecanoyl-[acyl-carrier protein] + NAD+ (R07765, EC 1.3.1.9). Catalysed by enoyl-[acyl-carrier protein] reductase I: fabI.

This pathway is Fatty acid metabolism - Fructilactobacillus vespulae.
KEGG pathway fvs01212
Class: Pathway map

[Modules complete in this genome]
  Fatty acid biosynthesis, elongation (M00083)
